Lipoic acid metabolism - Escherichia coli ATCC 8739
KEGG pathway ecl00785
Organism: Escherichia coli ATCC 8739 (Prokaryotes > Bacteria > Enterobacteria > Escherichia)
Derived from the reference map by orthology, which does not show that the pathway is active here.
Class: Metabolism > Metabolism of cofactors and vitamins

[Pyruvate oxidation, pyruvate => acetyl-CoA (module M00307, complete in this genome)]
(1) Pyruvate + Thiamin diphosphate => 2-(alpha-Hydroxyethyl)thiamine diphosphate. Pyruvate + Thiamin diphosphate <=> 2-(alpha-Hydroxyethyl)thiamine diphosphate + CO2 (R00014, EC 1.2.4.1). Catalysed by pyruvate dehydrogenase E1 component: EcolC_3545.
(2) 2-(alpha-Hydroxyethyl)thiamine diphosphate + Enzyme N6-(lipoyl)lysine <=> [Dihydrolipoyllysine-residue acetyltransferase] S-acetyldihydrolipoyllysine + Thiamin diphosphate (R03270, EC 1.2.4.1). Catalysed by pyruvate dehydrogenase E1 component: EcolC_3545.
(3) [Dihydrolipoyllysine-residue acetyltransferase] S-acetyldihydrolipoyllysine => Acetyl-CoA + Enzyme N6-(dihydrolipoyl)lysine. Acetyl-CoA + Enzyme N6-(dihydrolipoyl)lysine <=> CoA + [Dihydrolipoyllysine-residue acetyltransferase] S-acetyldihydrolipoyllysine (R02569, EC 2.3.1.12). Catalysed by pyruvate dehydrogenase E2 component (dihydrolipoyllysine-residue acetyltransferase): EcolC_3544.
  Alternative to steps 1-3: Pyruvate => Acetyl-CoA. Pyruvate + CoA + NAD+ <=> Acetyl-CoA + CO2 + NADH + H+ (R00209, EC 1.2.1.104). Catalysed by pyruvate dehydrogenase E1 component: EcolC_3545; dihydrolipoyl dehydrogenase: EcolC_3543; pyruvate dehydrogenase E2 component (dihydrolipoyllysine-residue acetyltransferase): EcolC_3544. Alternatively: 2 Reduced ferredoxin + Acetyl-CoA + CO2 + 2 H+ <=> 2 Oxidized ferredoxin + Pyruvate + CoA (R01196, EC 1.2.7.1). Catalysed by pyruvate-ferredoxin/flavodoxin oxidoreductase: EcolC_2278. Alternatively: Pyruvate + CoA + Oxidized flavodoxin <=> Acetyl-CoA + CO2 + Reduced flavodoxin (R10866, EC 1.2.8.1). Catalysed by pyruvate-ferredoxin/flavodoxin oxidoreductase: EcolC_2278.
(4) Enzyme N6-(dihydrolipoyl)lysine <=> Enzyme N6-(lipoyl)lysine. Enzyme N6-(dihydrolipoyl)lysine + NAD+ <=> Enzyme N6-(lipoyl)lysine + NADH + H+ (R07618, EC 1.8.1.4). Catalysed by dihydrolipoyl dehydrogenase: EcolC_3543.

[Lipoic acid biosynthesis, plants and bacteria, octanoyl-ACP => dihydrolipoyl-E2/H (module M00881, complete in this genome)]
(1) Octanoyl-[acp] => [Lipoyl-carrier protein E2]-N6-octanoyl-L-lysine. Octanoyl-[acp] + Lipoyl-carrier protein E2 <=> [Lipoyl-carrier protein E2]-N6-octanoyl-L-lysine + Acyl-carrier protein (R12427, EC 2.3.1.181). Catalysed by lipoyl(octanoyl) transferase: EcolC_3015.
(2) [Lipoyl-carrier protein E2]-N6-octanoyl-L-lysine => Enzyme N6-(dihydrolipoyl)lysine. [Lipoyl-carrier protein E2]-N6-octanoyl-L-lysine + [Fe-S] cluster scaffold protein carrying a [4Fe-4S]2+ cluster + 2 S-Adenosyl-L-methionine + 2 Reduced [2Fe-2S] ferredoxin + 8 H+ <=> Enzyme N6-(dihydrolipoyl)lysine + [Fe-S] cluster scaffold protein + 2 Hydrogen sulfide + 4 Fe2+ + 2 L-Methionine + 2 5'-Deoxyadenosine + 2 Oxidized [2Fe-2S] ferredoxin (R12423, EC 2.8.1.8). Catalysed by lipoyl synthase: EcolC_3017.
(3) From the substrate of step 1: Octanoyl-[acp] => [Glycine cleavage system H]-N6-octanoyl-L-lysine. Octanoyl-[acp] + Glycine cleavage system H <=> [Glycine cleavage system H]-N6-octanoyl-L-lysine + Acyl-carrier protein (R12428, EC 2.3.1.181). Catalysed by lipoyl(octanoyl) transferase: EcolC_3015.
(4) [Glycine cleavage system H]-N6-octanoyl-L-lysine => Dihydrolipoylprotein. [Glycine cleavage system H]-N6-octanoyl-L-lysine + [Fe-S] cluster scaffold protein carrying a [4Fe-4S]2+ cluster + 2 S-Adenosyl-L-methionine + 2 Reduced [2Fe-2S] ferredoxin + 8 H+ <=> Dihydrolipoylprotein + [Fe-S] cluster scaffold protein + 2 Hydrogen sulfide + 4 Fe2+ + 2 L-Methionine + 2 5'-Deoxyadenosine + 2 Oxidized [2Fe-2S] ferredoxin (R12424, EC 2.8.1.8). Catalysed by lipoyl synthase: EcolC_3017.

[Glycine cleavage system (module M00621, complete in this genome)]
(1) Glycine + Lipoylprotein <=> [Protein]-S8-aminomethyldihydrolipoyllysine + CO2 (R03425, EC 1.4.4.2). Catalysed by glycine cleavage system P protein (glycine dehydrogenase): EcolC_0806.
(2) [Protein]-S8-aminomethyldihydrolipoyllysine + Tetrahydrofolate <=> Dihydrolipoylprotein + 5,10-Methylenetetrahydrofolate + Ammonia (R04125, EC 2.1.2.10). Catalysed by glycine cleavage system T protein (aminomethyltransferase): EcolC_0804.
(3) Dihydrolipoylprotein <=> Lipoylprotein. Dihydrolipoylprotein + NAD+ <=> Lipoylprotein + NADH + H+ (R03815, EC 1.8.1.4). Catalysed by dihydrolipoyl dehydrogenase: EcolC_3543.
(4) From the substrate of step 2: Glycine + Tetrahydrofolate => Ammonia + 5,10-Methylenetetrahydrofolate. Glycine + Tetrahydrofolate + NAD+ <=> 5,10-Methylenetetrahydrofolate + Ammonia + CO2 + NADH + H+ (R01221, EC 1.4.1.27). Catalysed by glycine cleavage system P protein (glycine dehydrogenase): EcolC_0806; dihydrolipoyl dehydrogenase: EcolC_3543; glycine cleavage system T protein (aminomethyltransferase): EcolC_0804; glycine cleavage system H protein: EcolC_0805.

[Further reactions]
  2-Oxoglutarate + Thiamin diphosphate => 3-Carboxy-1-hydroxypropyl-ThPP. 2-Oxoglutarate + Thiamin diphosphate <=> 3-Carboxy-1-hydroxypropyl-ThPP + CO2 (R00621, EC 1.2.4.2). Catalysed by 2-oxoglutarate dehydrogenase E1 component: EcolC_2930.
  3-Carboxy-1-hydroxypropyl-ThPP + Enzyme N6-(lipoyl)lysine <=> [Dihydrolipoyllysine-residue succinyltransferase] S-succinyldihydrolipoyllysine + Thiamin diphosphate (R03316, EC 1.2.4.2). Catalysed by 2-oxoglutarate dehydrogenase E1 component: EcolC_2930.
  [Dihydrolipoyllysine-residue succinyltransferase] S-glutaryldihydrolipoyllysine => Enzyme N6-(dihydrolipoyl)lysine + Glutaryl-CoA. Glutaryl-CoA + Enzyme N6-(dihydrolipoyl)lysine <=> CoA + [Dihydrolipoyllysine-residue succinyltransferase] S-glutaryldihydrolipoyllysine (R02571, EC 2.3.1.61). Catalysed by 2-oxoglutarate dehydrogenase E2 component (dihydrolipoamide succinyltransferase): EcolC_2929.
  [Dihydrolipoyllysine-residue succinyltransferase] S-succinyldihydrolipoyllysine => Succinyl-CoA + Enzyme N6-(dihydrolipoyl)lysine. Succinyl-CoA + Enzyme N6-(dihydrolipoyl)lysine <=> CoA + [Dihydrolipoyllysine-residue succinyltransferase] S-succinyldihydrolipoyllysine (R02570, EC 2.3.1.61). Catalysed by 2-oxoglutarate dehydrogenase E2 component (dihydrolipoamide succinyltransferase): EcolC_2929.
  (R)-Lipoate => Lipoyl-AMP. ATP + (R)-Lipoate <=> Diphosphate + Lipoyl-AMP (R07770, EC 6.3.1.20). Catalysed by lipoate---protein ligase: EcolC_3670.
  Octanoic acid => [Lipoyl-carrier protein E2]-N6-octanoyl-L-lysine. ATP + Octanoic acid + Lipoyl-carrier protein E2 <=> [Lipoyl-carrier protein E2]-N6-octanoyl-L-lysine + AMP + Diphosphate (R12429, EC 6.3.1.20). Catalysed by lipoate---protein ligase: EcolC_3670.
  (R)-Lipoate => Lipoylprotein. ATP + (R)-Lipoate + Glycine cleavage system H <=> Lipoylprotein + AMP + Diphosphate (R12433, EC 6.3.1.20). Catalysed by lipoate---protein ligase: EcolC_3670.
  Dihydrolipoate => Dihydrolipoyl-AMP. ATP + Dihydrolipoate <=> Dihydrolipoyl-AMP + Diphosphate (R12434). Catalysed by lipoate---protein ligase: EcolC_3670.
  (R)-Lipoate => Enzyme N6-(lipoyl)lysine. ATP + (R)-Lipoate + Lipoyl-carrier protein E2 <=> Enzyme N6-(lipoyl)lysine + AMP + Diphosphate (R12449, EC 6.3.1.20). Catalysed by lipoate---protein ligase: EcolC_3670.

[Modules complete in this genome]
  Glycine cleavage system (M00621)
  Pyruvate oxidation, pyruvate => acetyl-CoA (M00307)
  Lipoic acid biosynthesis, plants and bacteria, octanoyl-ACP => dihydrolipoyl-E2/H (M00881)
